# Cardiolipin Biosynthesis CL(18:1(11Z)/22:5(4Z,7Z,10Z,13Z,16Z)/18:2(9Z,12Z)/22:5(4Z,7Z,10Z,13Z,16Z)) (SMP0028773, PW029650)

Organism: Homo sapiens
Category: Metabolic

## Description
Cardiolipin (CL) is an important component of the inner mitochondrial membrane where it constitutes about 20% of the total lipid composition. It is essential for the optimal function of numerous enzymes that are involved in mitochondrial energy metabolism. (Wikipedia) Cardiolipin biosynthesis occurs mainly in the mitochondria, but there also exists an alternative synthesis route for CDP-diacylglycerol that takes place in the endoplasmic reticulum. This second route may supplement this pathway. All membrane-localized enzymes are coloured dark green in the image. First, dihydroxyacetone phosphate (or glycerone phosphate) from glycolysis is used by the cytosolic enzyme glycerol-3-phosphate dehydrogenase [NAD(+)] to synthesize sn-glycerol 3-phosphate. Second, the mitochondrial outer membrane enzyme glycerol-3-phosphate acyltransferase esterifies an acyl-group to the sn-1 position of sn-glycerol 3-phosphate to form 1-acyl-sn-glycerol 3-phosphate (lysophosphatidic acid or LPA). Third, the enzyme 1-acyl-sn-glycerol-3-phosphate acyltransferase converts LPA into phosphatidic acid (PA or 1,2-diacyl-sn-glycerol 3-phosphate) by esterifying an acyl-group to the sn-2 position of the glycerol backbone. PA is then transferred to the inner mitochondrial membrane to continue cardiolipin synthesis. Fourth, magnesium-dependent phosphatidate cytidylyltransferase catalyzes the conversion of PA into CDP-diacylglycerol. Fifth, CDP-diacylglycerol--glycerol-3-phosphate 3-phosphatidyltransferase synthesizes phosphatidylglycerophosphate (PGP). Sixth, phosphatidylglycerophosphatase and protein-tyrosine phosphatase dephosphorylates PGP to form phosphatidylglycerol (PG). Last, cardiolipin synthase catalyzes the synthesis of cardiolipin by transferring a phosphatidyl group from a second CDP-diacylglycerol to PG. It requires a divalent metal cation cofactor.

## Proteins
Phosphatidate cytidylyltransferase 2 (CDS2, O95674); Cardiolipin synthase (CRLS1, Q9UJA2); CDP-diacylglycerol--glycerol-3-phosphate 3-phosphatidyltransferase, mitochondrial (PGS1, Q32NB8); Glycerol-3-phosphate acyltransferase 1, mitochondrial (GPAM, Q9HCL2); Glycerol-3-phosphate dehydrogenase [NAD(+)], cytoplasmic (GPD1, P21695); Phosphatidylglycerophosphatase and protein-tyrosine phosphatase 1 (PTPMT1, Q8WUK0); 1-acyl-sn-glycerol-3-phosphate acyltransferase epsilon (AGPAT5, Q9NUQ2)

## Metabolites
CDP-DG(18:1(11Z)/22:5(4Z,7Z,10Z,13Z,16Z)); CDP-DG(18:2(9Z,12Z)/22:5(4Z,7Z,10Z,13Z,16Z)); CL(18:1(11Z)/22:5(4Z,7Z,10Z,13Z,16Z)/18:2(9Z,12Z)/22:5(4Z,7Z,10Z,13Z,16Z)); Coenzyme A; Cytidine monophosphate; Cytidine triphosphate; Dihydroxyacetone phosphate; Glycerol 3-phosphate; Hydrogen Ion; LPA(18:1(11Z)/0:0); NAD; NADH; Osbondoyl-CoA; PA(18:1(11Z)/22:5(4Z,7Z,10Z,13Z,16Z)); PG(18:1(11Z)/22:5(4Z,7Z,10Z,13Z,16Z)); PGP(18:1(11Z)/22:5(4Z,7Z,10Z,13Z,16Z)); Phosphate; Pyrophosphate; Water; cis-Vaccenoyl-CoA

## Reactions
1. NADH + Dihydroxyacetone phosphate + Hydrogen Ion => NAD + Glycerol 3-phosphate; catalyst: Glycerol-3-phosphate dehydrogenase [NAD(+)], cytoplasmic (GPD1)
2. Glycerol 3-phosphate + cis-Vaccenoyl-CoA => Coenzyme A + LPA(18:1(11Z)/0:0); catalyst: Glycerol-3-phosphate acyltransferase 1, mitochondrial (GPAM)
3. Osbondoyl-CoA + LPA(18:1(11Z)/0:0) => Coenzyme A + PA(18:1(11Z)/22:5(4Z,7Z,10Z,13Z,16Z)); catalyst: 1-acyl-sn-glycerol-3-phosphate acyltransferase epsilon (AGPAT5)
4. Cytidine triphosphate + PA(18:1(11Z)/22:5(4Z,7Z,10Z,13Z,16Z)) => CDP-DG(18:1(11Z)/22:5(4Z,7Z,10Z,13Z,16Z)) + Pyrophosphate; catalyst: Phosphatidate cytidylyltransferase 2 (CDS2); EC 2.7.7.41
5. CDP-DG(18:1(11Z)/22:5(4Z,7Z,10Z,13Z,16Z)) + Glycerol 3-phosphate => Cytidine monophosphate + PGP(18:1(11Z)/22:5(4Z,7Z,10Z,13Z,16Z)); catalyst: CDP-diacylglycerol--glycerol-3-phosphate 3-phosphatidyltransferase, mitochondrial (PGS1); EC 2.7.8.5
6. Water + PGP(18:1(11Z)/22:5(4Z,7Z,10Z,13Z,16Z)) => PG(18:1(11Z)/22:5(4Z,7Z,10Z,13Z,16Z)) + Phosphate; catalyst: Phosphatidylglycerophosphatase and protein-tyrosine phosphatase 1 (PTPMT1)
7. PG(18:1(11Z)/22:5(4Z,7Z,10Z,13Z,16Z)) + CDP-DG(18:2(9Z,12Z)/22:5(4Z,7Z,10Z,13Z,16Z)) => Cytidine monophosphate + CL(18:1(11Z)/22:5(4Z,7Z,10Z,13Z,16Z)/18:2(9Z,12Z)/22:5(4Z,7Z,10Z,13Z,16Z)); catalyst: Cardiolipin synthase (CRLS1)

## Linked pathways
Glycolysis via Dihydroxyacetone phosphate

## References
PMID 16678169, PMID 21173190, PMID 22409430, PMID 18238778, PMID 16460752, PMID 24549054, PMID 7772607, PMID 14702039, PMID 17974005